Cardiolipin Biosynthesis CL(22:6(4Z,7Z,10Z,13Z,16Z,19Z)/22:6(4Z,7Z,10Z,13Z,16Z,19Z)/18:1(9Z)/16:0) (SMP0287945)

Organism: Homo sapiens
Category: Metabolite Pathway / Metabolic

Summary:
Cardiolipin (CL) is an important component of the inner mitochondrial membrane where it constitutes about 20% of the total lipid composition. It is essential for the optimal function of numerous enzymes that are involved in mitochondrial energy metabolism (Wikipedia). Cardiolipin biosynthesis occurs mainly in the mitochondria, but there also exists an alternative synthesis route for CDP-diacylglycerol that takes place in the endoplasmic reticulum. This second route may supplement this pathway. All membrane-localized enzymes are coloured dark green in the image. First, dihydroxyacetone phosphate (or glycerone phosphate) from glycolysis is used by the cytosolic enzyme glycerol-3-phosphate dehydrogenase [NAD(+)] to synthesize sn-glycerol 3-phosphate. Second, the mitochondrial outer membrane enzyme glycerol-3-phosphate acyltransferase esterifies an acyl-group to the sn-1 position of sn-glycerol 3-phosphate to form 1-acyl-sn-glycerol 3-phosphate (lysophosphatidic acid or LPA). Third, the enzyme 1-acyl-sn-glycerol-3-phosphate acyltransferase converts LPA into phosphatidic acid (PA or 1,2-diacyl-sn-glycerol 3-phosphate) by esterifying an acyl-group to the sn-2 position of the glycerol backbone. PA is then transferred to the inner mitochondrial membrane to continue cardiolipin synthesis. Fourth, magnesium-dependent phosphatidate cytidylyltransferase catalyzes the conversion of PA into CDP-diacylglycerol. Fifth, CDP-diacylglycerol--glycerol-3-phosphate 3-phosphatidyltransferase synthesizes phosphatidylglycerophosphate (PGP). Sixth, phosphatidylglycerophosphatase and protein-tyrosine phosphatase dephosphorylates PGP to form phosphatidylglycerol (PG). Last, cardiolipin synthase catalyzes the synthesis of cardiolipin by transferring a phosphatidyl group from a second CDP-diacylglycerol to PG. It requires a divalent metal cation cofactor.

References:
PMID 16678169, PMID 21173190, PMID 22409430, PMID 18238778, PMID 24549054, PMID 7772607, PMID 14702039, PMID 17974005